A KEGG organism pathway
Organism: Phyllostomus discolor (pale spear-nosed bat) (Eukaryotes > Animals > Mammals > Chiroptera) (part 3 of 3)
Projected from a reference pathway through KEGG orthologs, so not all of it need apply to this organism.

## Further reactions
* Glutaryl-CoA <=> Crotonoyl-CoA. Glutaryl-CoA + Electron-transferring flavoprotein <=> Crotonoyl-CoA + Reduced electron-transferring flavoprotein + CO2 (R02488, EC 1.3.8.6). Catalysed by glutaryl-CoA dehydrogenase: GCDH (114503109).
* L-2-Aminoadipate 6-semialdehyde <=> N6-(L-1,3-Dicarboxypropyl)-L-lysine. N6-(L-1,3-Dicarboxypropyl)-L-lysine + NAD+ + H2O <=> L-Glutamate + L-2-Aminoadipate 6-semialdehyde + NADH + H+ (R02313, EC 1.5.1.9). Catalysed by alpha-aminoadipic semialdehyde synthase: AASS (114507757).
* N6-(L-1,3-Dicarboxypropyl)-L-lysine <=> L-Lysine. N6-(L-1,3-Dicarboxypropyl)-L-lysine + NADP+ + H2O <=> L-Lysine + 2-Oxoglutarate + NADPH + H+ (R00716, EC 1.5.1.8). Catalysed by alpha-aminoadipic semialdehyde synthase: AASS.
* L-2-Aminoadipate <=> L-2-Aminoadipate 6-semialdehyde. L-2-Aminoadipate 6-semialdehyde + NAD+ + H2O <=> L-2-Aminoadipate + NADH + H+ (R03102, EC 1.2.1.31). Catalysed by aldehyde dehydrogenase family 7 member A1: ALDH7A1.
* L-2-Aminoadipate <=> L-2-Aminoadipate 6-semialdehyde. L-2-Aminoadipate 6-semialdehyde + NADP+ + H2O <=> L-2-Aminoadipate + NADPH + H+ (R03103, EC 1.2.1.31). Catalysed by aldehyde dehydrogenase family 7 member A1: ALDH7A1.
* Cephalosporin C <=> (7R)-7-(5-Carboxy-5-oxopentanoyl)aminocephalosporinate. Cephalosporin C + H2O + Oxygen <=> (7R)-7-(5-Carboxy-5-oxopentanoyl)aminocephalosporinate + Ammonia + Hydrogen peroxide (R07400, EC 1.4.3.3). Catalysed by D-amino-acid oxidase: DAO (114510022).
* S-Adenosyl-L-methionine <=> S-Adenosylmethioninamine. S-Adenosyl-L-methionine + H+ <=> S-Adenosylmethioninamine + CO2 (R00178, EC 4.1.1.50). Catalysed by S-adenosylmethionine decarboxylase: AMD1 (114494039), 114505150.
* L-Arginine <=> Urea + L-Ornithine. L-Arginine + H2O <=> L-Ornithine + Urea (R00551, EC 3.5.3.1). Catalysed by arginase: ARG2 (114492768), ARG1 (114494722).
* L-Arginine <=> L-Citrulline. 2 L-Arginine + 4 Oxygen + 3 NADPH + 3 H+ <=> 2 Nitric oxide + 2 L-Citrulline + 3 NADP+ + 4 H2O (R00557, EC 1.14.13.39). Catalysed by nitric-oxide synthase, brain: NOS1 (114509381); nitric-oxide synthase, inducible: NOS2 (114503016); nitric-oxide synthase, endothelial: NOS3 (114508069).
* L-Arginine <=> Agmatine. L-Arginine <=> Agmatine + CO2 (R00566, EC 4.1.1.19). Catalysed by arginine decarboxylase: AZIN2 (114496602).
* Propanoyl-CoA <=> (S)-Methylmalonyl-CoA. ATP + Propanoyl-CoA + HCO3- <=> ADP + Orthophosphate + (S)-Methylmalonyl-CoA (R01859, EC 6.4.1.3). Catalysed by propionyl-CoA carboxylase alpha subunit: PCCA (114508358); propionyl-CoA carboxylase beta subunit: PCCB (114501692).
* Isocitrate <=> 2-Oxoglutarate. Isocitrate + NAD+ <=> 2-Oxoglutarate + CO2 + NADH + H+ (R00709, EC 1.1.1.41). Catalysed by isocitrate dehydrogenase (NAD+): IDH3A (114488637), 114495207, IDH3G (114505015), IDH3B (114506211).
* Isocitrate <=> Oxalosuccinate. Isocitrate + NADP+ <=> Oxalosuccinate + NADPH + H+ (R01899, EC 1.1.1.42). Catalysed by isocitrate dehydrogenase: IDH2 (114488595), IDH1 (114494416).
* Oxalosuccinate <=> 2-Oxoglutarate. Oxalosuccinate <=> 2-Oxoglutarate + CO2 (R00268, EC 1.1.1.42). Catalysed by isocitrate dehydrogenase: IDH2, IDH1.
* (S)-Malate <=> Fumarate. (S)-Malate <=> Fumarate + H2O (R01082, EC 4.2.1.2). Catalysed by fumarate hydratase, class II: FH (114512286).
* D-Glucose 1-phosphate <=> alpha-D-Glucose 6-phosphate (R00959, EC 5.4.2.2). Catalysed by phosphoglucomutase: PGM1 (114496494); phosphoglucomutase / phosphopentomutase: PGM2 (114491830).
* alpha-D-Glucose 6-phosphate <=> beta-D-Glucose 6-phosphate (R02739, EC 5.3.1.9). Catalysed by glucose-6-phosphate isomerase: GPI (114510858).
* beta-D-Glucose 6-phosphate <=> D-Glucono-1,5-lactone 6-phosphate. beta-D-Glucose 6-phosphate + NADP+ <=> D-Glucono-1,5-lactone 6-phosphate + NADPH + H+ (R02736, EC 1.1.1.363, 1.1.1.49). Catalysed by glucose-6-phosphate 1-dehydrogenase: G6PD (114504585); hexose-6-phosphate dehydrogenase: H6PD (114497935).
* D-Glucono-1,5-lactone 6-phosphate <=> 6-Phospho-D-gluconate. D-Glucono-1,5-lactone 6-phosphate + H2O <=> 6-Phospho-D-gluconate (R02035, EC 3.1.1.31). Catalysed by 6-phosphogluconolactonase: PGLS (114502680); hexose-6-phosphate dehydrogenase: H6PD.
* 6-Phospho-D-gluconate <=> D-Ribulose 5-phosphate. 6-Phospho-D-gluconate + NADP+ <=> D-Ribulose 5-phosphate + CO2 + NADPH + H+ (R01528, EC 1.1.1.44). Catalysed by 6-phosphogluconate dehydrogenase: PGD (114497818).
* 6-Phospho-D-gluconate <=> D-Ribulose 5-phosphate. 6-Phospho-D-gluconate + NAD+ <=> D-Ribulose 5-phosphate + CO2 + NADH + H+ (R10221, EC 1.1.1.343). Catalysed by 6-phosphogluconate dehydrogenase: PGD.
* beta-D-Glucose 6-phosphate <=> D-Glucono-1,5-lactone 6-phosphate. beta-D-Glucose 6-phosphate + NAD+ <=> D-Glucono-1,5-lactone 6-phosphate + NADH + H+ (R10907, EC 1.1.1.363). Catalysed by glucose-6-phosphate 1-dehydrogenase: G6PD.
* alpha-D-Glucose 6-phosphate <=> beta-D-Fructose 6-phosphate (R02740, EC 5.3.1.9). Catalysed by glucose-6-phosphate isomerase: GPI.
* alpha-D-Glucose 6-phosphate <=> D-Fructose 6-phosphate (R13199, EC 5.3.1.9). Catalysed by glucose-6-phosphate isomerase: GPI.
* D-Glucose 1-phosphate <=> D-Glucose 6-phosphate (R08639, EC 5.4.2.2). Catalysed by phosphoglucomutase: PGM1.
* D-Glucose 6-phosphate <=> D-Glucose. ATP + D-Glucose <=> ADP + D-Glucose 6-phosphate (R00299, EC 2.7.1.1, 2.7.1.2). Catalysed by hexokinase: HK1 (114496129), HKDC1 (114496733), HK2 (114499758), HK3 (114509614); glucokinase: GCK (114490225).
* D-Glucono-1,5-lactone <=> D-Gluconic acid. D-Glucono-1,5-lactone + H2O <=> D-Gluconic acid (R01519, EC 3.1.1.17). Catalysed by gluconolactonase: RGN (114505473).
* D-Gluconic acid <=> 6-Phospho-D-gluconate. ATP + D-Gluconic acid <=> ADP + 6-Phospho-D-gluconate (R01737, EC 2.7.1.12). Catalysed by gluconokinase: IDNK (114506708).
* D-Glucose 6-phosphate <=> D-Glucose. D-Glucose 6-phosphate + H2O <=> D-Glucose + Orthophosphate (R00303, EC 3.1.3.9). Catalysed by glucose-6-phosphatase: G6PC2 (114495657), G6PC3 (114503171), G6PC1 (114503377).
* D-Glucose 6-phosphate <=> D-Fructose 6-phosphate (R00771, EC 5.3.1.9). Catalysed by glucose-6-phosphate isomerase: GPI.
* D-Glucose 6-phosphate <=> 1D-myo-Inositol 3-phosphate (R07324, EC 5.5.1.4). Catalysed by myo-inositol-1-phosphate synthase: ISYNA1 (114502561).
* 1D-myo-Inositol 3-phosphate <=> myo-Inositol. 1D-myo-Inositol 3-phosphate + H2O <=> myo-Inositol + Orthophosphate (R01187, EC 3.1.3.25). Catalysed by myo-inositol-1(or 4)-monophosphatase: IMPA1 (114501883), IMPA2 (114506778).
* Starch <=> D-Glucose 1-phosphate. Starch + Orthophosphate <=> Amylose + D-Glucose 1-phosphate (R02111, EC 2.4.1.1). Catalysed by glycogen phosphorylase: PYGL (114491539), PYGM (114500309); glycogen debranching enzyme: AGL (114488807).
* Starch <=> Maltose + Dextrin. Starch <=> Dextrin + Maltose (R02112, EC 3.2.1.1). Catalysed by alpha-amylase: 114488963.
* Maltodextrin <=> Maltose. Maltodextrin + H2O <=> Maltose (R11262, EC 3.2.1.1). Catalysed by alpha-amylase: 114488963.
* alpha,alpha-Trehalose <=> D-Glucose. alpha,alpha-Trehalose + H2O <=> 2 D-Glucose (R00010, EC 3.2.1.28). Catalysed by alpha,alpha-trehalase: 114498565.
* Succinate <=> Succinyl-CoA. GTP + Succinate + CoA <=> GDP + Orthophosphate + Succinyl-CoA (R00432, EC 6.2.1.4). Catalysed by succinyl-CoA synthetase alpha subunit: SUCLG1 (114500376); succinyl-CoA synthetase beta subunit: SUCLG2 (114501535), SUCLA2 (114508632).
* Succinate <=> Succinyl-CoA. ITP + Succinate + CoA <=> IDP + Orthophosphate + Succinyl-CoA (R00727, EC 6.2.1.4). Catalysed by succinyl-CoA synthetase alpha subunit: SUCLG1; succinyl-CoA synthetase beta subunit: SUCLG2, SUCLA2.
* Succinate <=> Fumarate. Quinone + Succinate <=> Hydroquinone + Fumarate (R02164, EC 1.3.5.1). Catalysed by succinate dehydrogenase (ubiquinone) flavoprotein subunit: SDHA (114495984); succinate dehydrogenase (ubiquinone) iron-sulfur subunit: SDHB (114496530); succinate dehydrogenase (ubiquinone) cytochrome b560 subunit: SDHC (114489436); succinate dehydrogenase (ubiquinone) membrane anchor subunit: SDHD (114498597).
* L-Threonine <=> 2-Oxobutanoate. L-Threonine <=> 2-Oxobutanoate + Ammonia (R00996, EC 4.3.1.19). Catalysed by L-serine/L-threonine ammonia-lyase: SDS, SDSL.
* Fe-coproporphyrin III <=> Coproporphyrin III. Fe-coproporphyrin III + 2 H+ <=> Coproporphyrin III + Fe2+ (R11329, EC 4.99.1.9). Catalysed by protoporphyrin/coproporphyrin ferrochelatase: FECH.
* Aminofructose 6-phosphate <=> Iminoerythrose 4-phosphate. Aminofructose 6-phosphate + D-Ribose 5-phosphate <=> Iminoerythrose 4-phosphate + Sedoheptulose 7-phosphate (R06590, EC 2.2.1.1). Catalysed by transketolase: TKT, TKTL2, TKTL1.
* Cadaverine <=> 5-Aminopentanal. Cadaverine + H2O + Oxygen <=> 5-Aminopentanal + Ammonia + Hydrogen peroxide (R06740, EC 1.4.3.21). Catalysed by primary-amine oxidase: 114502841.
* AMP <=> ADP. ADP + H2O <=> AMP + Orthophosphate (R00122, EC 3.6.1.5). Catalysed by apyrase: ENTPD1, ENTPD3, ENTPD8.
* AMP <=> ADP. ATP + AMP <=> 2 ADP (R00127, EC 2.7.4.3). Catalysed by adenylate kinase: AK7 (114492958), AK2 (114497446), AK5 (114497593), AK4 (114497908), AK1 (114499308), AK8 (114509351); adenylate kinase: AK6 (114491502), 114496190; adenylate/nucleoside-diphosphate kinase: AK9.
* AMP <=> IMP. AMP + H2O <=> IMP + Ammonia (R00181, EC 3.5.4.6). Catalysed by AMP deaminase: AMPD2 (114488851), AMPD1 (114488960), AMPD3 (114499378).
* IMP <=> 1-(5'-Phosphoribosyl)-5-formamido-4-imidazolecarboxamide. IMP + H2O <=> 1-(5'-Phosphoribosyl)-5-formamido-4-imidazolecarboxamide (R01127, EC 3.5.4.10). Catalysed by phosphoribosylaminoimidazolecarboxamide formyltransferase / IMP cyclohydrolase: ATIC (114494201).
* IMP <=> Xanthosine 5'-phosphate. IMP + NAD+ + H2O <=> Xanthosine 5'-phosphate + NADH + H+ (R01130, EC 1.1.1.205). Catalysed by IMP dehydrogenase: IMPDH2 (114501563), IMPDH1 (114507822).
* Xanthosine 5'-phosphate <=> Xanthine. Xanthosine 5'-phosphate + Diphosphate <=> Xanthine + 5-Phospho-alpha-D-ribose 1-diphosphate (R02142, EC 2.4.2.8). Catalysed by hypoxanthine phosphoribosyltransferase: HPRT1 (114504980).
* Xanthosine 5'-phosphate <=> Xanthosine. Xanthosine 5'-phosphate + H2O <=> Xanthosine + Orthophosphate (R02719, EC 3.1.3.5). Catalysed by 5'-nucleotidase: NT5C2 (114496453), NT5C1A (114497775), NT5C1B (114499590), NT5C (114503891), NT5M (114515215); 5'-nucleotidase: NT5E (114495581).
* Xanthosine <=> Xanthine. Xanthosine + Orthophosphate <=> Xanthine + alpha-D-Ribose 1-phosphate (R02297, EC 2.4.2.1). Catalysed by purine-nucleoside phosphorylase: PNP (114490295).
* AMP <=> ADP. Nucleoside triphosphate + AMP <=> NDP + ADP (R00333, EC 2.7.4.10). Catalysed by nucleoside-triphosphate--adenylate kinase: AK3 (114492980), 114513176.
* L-Asparagine <=> L-Aspartate. L-Asparagine + H2O <=> L-Aspartate + Ammonia (R00485, EC 3.5.1.1). Catalysed by L-asparaginase / beta-aspartyl-peptidase: ASRGL1 (114499864).
* Sulfate <=> Adenylyl sulfate. ATP + Sulfate <=> Diphosphate + Adenylyl sulfate (R00529, EC 2.7.7.4). Catalysed by 3'-phosphoadenosine 5'-phosphosulfate synthase: PAPSS1 (114492340), PAPSS2 (114497082).
* L-Asparagine <=> L-Aspartate. ATP + L-Aspartate + L-Glutamine + H2O <=> AMP + Diphosphate + L-Asparagine + L-Glutamate (R00578, EC 6.3.5.4). Catalysed by asparagine synthase (glutamine-hydrolysing): ASNS (114507802).
* N-Acetylornithine <=> L-Ornithine. N-Acetylornithine + H2O <=> Acetate + L-Ornithine (R00669, EC 3.5.1.14). Catalysed by aminoacylase: ACY1 (114502048).
* (S)-Lactate <=> Pyruvate. (S)-Lactate + NAD+ <=> Pyruvate + NADH + H+ (R00703, EC 1.1.1.27). Catalysed by L-lactate dehydrogenase: 114494564, LDHA (114499494), 114499746, 114508876, LDHB (114513513).
* Ethanol <=> Acetaldehyde. Ethanol + NADP+ <=> Acetaldehyde + NADPH + H+ (R00746, EC 1.1.1.2). Catalysed by alcohol dehydrogenase (NADP+): AKR1A1 (114497481).
* Ethanol <=> Acetaldehyde. Ethanol + NAD+ <=> Acetaldehyde + NADH + H+ (R00754, EC 1.1.1.1). Catalysed by S-(hydroxymethyl)glutathione dehydrogenase / alcohol dehydrogenase: ADH5 (114492351); alcohol dehydrogenase 1/7: 114491977, ADH7 (114492246), 114493055; alcohol dehydrogenase 6: ADH6 (114492306).
* 5-Phosphoribosylamine <=> 5-Phospho-alpha-D-ribose 1-diphosphate. 5-Phosphoribosylamine + Diphosphate + L-Glutamate <=> L-Glutamine + 5-Phospho-alpha-D-ribose 1-diphosphate + H2O (R01072, EC 2.4.2.14). Catalysed by amidophosphoribosyltransferase: PPAT (114491816).
* L-Leucine <=> 4-Methyl-2-oxopentanoate. L-Leucine + 2-Oxoglutarate <=> 4-Methyl-2-oxopentanoate + L-Glutamate (R01090, EC 2.6.1.42). Catalysed by branched-chain amino acid aminotransferase: BCAT2, BCAT1.
* Butanoyl-CoA <=> Crotonoyl-CoA. Butanoyl-CoA + FAD <=> FADH2 + Crotonoyl-CoA (R01175, EC 1.3.3.6, 1.3.8.1, 1.3.8.7). Catalysed by acyl-CoA oxidase: ACOX3, 114489962, ACOX1; butyryl-CoA dehydrogenase: ACADS (114510054); acyl-CoA dehydrogenase: ACADM (114497353); short-chain 2-methylacyl-CoA dehydrogenase: ACADSB (114497198).
* alpha-D-Glucose <=> beta-D-Glucose (R01602, EC 5.1.3.3). Catalysed by aldose 1-epimerase: GALM (114499519).
* beta-D-Glucose <=> beta-D-Glucose 6-phosphate. ATP + beta-D-Glucose <=> ADP + beta-D-Glucose 6-phosphate (R01600, EC 2.7.1.1, 2.7.1.2). Catalysed by hexokinase: HK1, HKDC1, HK2, HK3; glucokinase: GCK.
* beta-D-Glucose <=> beta-D-Glucose 6-phosphate. beta-D-Glucose + ADP <=> beta-D-Glucose 6-phosphate + AMP (R09086, EC 2.7.1.147). Catalysed by ADP-dependent glucokinase: ADPGK (114492825).
* alpha-D-Glucose <=> alpha-D-Glucose 6-phosphate. ATP + alpha-D-Glucose <=> ADP + alpha-D-Glucose 6-phosphate (R01786, EC 2.7.1.1, 2.7.1.2). Catalysed by hexokinase: HK1, HKDC1, HK2, HK3; glucokinase: GCK.
* (S)-3-Hydroxybutanoyl-CoA <=> Acetoacetyl-CoA. (S)-3-Hydroxybutanoyl-CoA + NAD+ <=> Acetoacetyl-CoA + NADH + H+ (R01975, EC 1.1.1.35). Catalysed by 3-hydroxyacyl-CoA dehydrogenase: HADH (114492378); enoyl-CoA hydratase / 3-hydroxyacyl-CoA dehydrogenase / 3,2-trans-enoyl-CoA isomerase: EHHADH (114490871).
* 2-Hexaprenyl-3-methyl-5-hydroxy-6-methoxy-1,4-benzoquinone <=> Ubiquinone-6. 2-Hexaprenyl-3-methyl-5-hydroxy-6-methoxy-1,4-benzoquinone + S-Adenosyl-L-methionine <=> Ubiquinone-6 + S-Adenosyl-L-homocysteine (R02175, EC 2.1.1.64). Catalysed by polyprenyldihydroxybenzoate methyltransferase / 3-demethylubiquinol 3-O-methyltransferase: COQ3.
* Bilirubin <=> Bilirubin beta-diglucuronide. 2 UDP-glucuronate + Bilirubin <=> 2 UDP + Bilirubin beta-diglucuronide (R02389, EC 2.4.1.17). Catalysed by glucuronosyltransferase: 114491764, UGT2A3 (114491865), 114492295, 114492296, 114492463, 114494130, 114494131, 114494134, 114494135, 114494355, 118499650.
* Bilirubin beta-diglucuronide <=> D-Urobilinogen. Bilirubin beta-diglucuronide + 2 H2O + 3 Reduced acceptor <=> D-Urobilinogen + 2 D-Glucuronate + 3 Acceptor (R04979, EC 3.2.1.31). Catalysed by beta-glucuronidase: GUSB (114505797).
* Bilirubin <=> Biliverdin. Bilirubin + NAD+ <=> Biliverdin + NADH + H+ (R02391, EC 1.3.1.24). Catalysed by biliverdin reductase: BLVRA (114507877); biliverdin reductase / flavin reductase: BLVRB (114511105).
* Bilirubin <=> Biliverdin. Bilirubin + NADP+ <=> Biliverdin + NADPH + H+ (R02393, EC 1.3.1.24). Catalysed by biliverdin reductase: BLVRA; biliverdin reductase / flavin reductase: BLVRB.
* Prunasin <=> Mandelonitrile. Prunasin + H2O <=> Mandelonitrile + D-Glucose (R02558, EC 3.2.1.21). Catalysed by beta-glucosidase: 114491563.
* Long-chain acyl-CoA <=> Long-chain fatty acid. Long-chain acyl-CoA + H2O <=> Long-chain fatty acid + CoA (R09450, EC 3.1.2.2). Catalysed by acyl-coenzyme A thioesterase 1/2/4: 114492151, 114493134, 118497488; acyl-coenzyme A thioesterase THEM4: THEM4 (114489007); acyl-coenzyme A thioesterase 7: ACOT7 (114496265); acyl-coenzyme A thioesterase THEM5: THEM5 (114489034).
* Long-chain acyl-CoA <=> Long-chain alcohol. Long-chain acyl-CoA + 2 NADPH + 2 H+ <=> Long-chain alcohol + 2 NADP+ + CoA (R10104, EC 1.2.1.84). Catalysed by alcohol-forming fatty acyl-CoA reductase: FAR1 (114500975), FAR2 (114514037).
* Prunasin <=> Amygdalin. Prunasin + D-Glucose <=> Amygdalin + H2O (R02985, EC 3.2.1.21). Catalysed by beta-glucosidase: 114491563.
* (S)-3-Hydroxybutanoyl-CoA <=> Crotonoyl-CoA. (S)-3-Hydroxybutanoyl-CoA <=> Crotonoyl-CoA + H2O (R03026, EC 4.2.1.17). Catalysed by enoyl-CoA hydratase: ECHS1 (114497264); enoyl-CoA hydratase / 3-hydroxyacyl-CoA dehydrogenase / 3,2-trans-enoyl-CoA isomerase: EHHADH; enoyl-CoA hydratase / long-chain 3-hydroxyacyl-CoA dehydrogenase: HADHA (114500082).
* (S)-2-Methylbutanoyl-CoA <=> 2-Methylbut-2-enoyl-CoA. (S)-2-Methylbutanoyl-CoA + Acceptor <=> 2-Methylbut-2-enoyl-CoA + Reduced acceptor (R03172, EC 1.3.8.1, 1.3.8.5, 1.3.8.7). Catalysed by butyryl-CoA dehydrogenase: ACADS; acyl-CoA dehydrogenase: ACADM; short-chain 2-methylacyl-CoA dehydrogenase: ACADSB.
* Links (S)-2-Methylbutanoyl-CoA and CoA. (S)-2-Methylbutanoyl-CoA + Enzyme N6-(dihydrolipoyl)lysine <=> CoA + [Dihydrolipoyllysine-residue (2-methylpropanoyl)transferase] S-(2-methylbutanoyl)dihydrolipoyllysine (R03174, EC 2.3.1.168). Catalysed by 2-oxoisovalerate dehydrogenase E2 component (dihydrolipoyl transacylase): DBT (114488980).
* Lathosterol <=> 5alpha-Cholest-8-en-3beta-ol (R03353, EC 5.3.3.5). Catalysed by cholestenol Delta-isomerase: EBP.
* Calcidiol <=> Vitamin D3. Calcidiol + [Oxidized NADPH---hemoprotein reductase] + H2O <=> Vitamin D3 + [Reduced NADPH---hemoprotein reductase] + Oxygen (R03611, EC 1.14.14.24). Catalysed by vitamin D 25-hydroxylase: 114499905.
* 5-Phosphoribosylamine <=> 5'-Phosphoribosylglycinamide. ATP + 5-Phosphoribosylamine + Glycine <=> ADP + Orthophosphate + 5'-Phosphoribosylglycinamide (R04144, EC 6.3.4.13). Catalysed by phosphoribosylamine--glycine ligase / phosphoribosylglycinamide formyltransferase / phosphoribosylformylglycinamidine cyclo-ligase: GART (114490038).
* 5'-Phosphoribosylglycinamide <=> 5'-Phosphoribosyl-N-formylglycinamide. 10-Formyltetrahydrofolate + 5'-Phosphoribosylglycinamide <=> Tetrahydrofolate + 5'-Phosphoribosyl-N-formylglycinamide (R04325, EC 2.1.2.2). Catalysed by phosphoribosylamine--glycine ligase / phosphoribosylglycinamide formyltransferase / phosphoribosylformylglycinamidine cyclo-ligase: GART.
* 5'-Phosphoribosyl-N-formylglycinamide <=> 2-(Formamido)-N1-(5'-phosphoribosyl)acetamidine. ATP + 5'-Phosphoribosyl-N-formylglycinamide + L-Glutamine + H2O <=> ADP + Orthophosphate + 2-(Formamido)-N1-(5'-phosphoribosyl)acetamidine + L-Glutamate (R04463, EC 6.3.5.3). Catalysed by phosphoribosylformylglycinamidine synthase: PFAS (114515013).
* 2-(Formamido)-N1-(5'-phosphoribosyl)acetamidine <=> Aminoimidazole ribotide. ATP + 2-(Formamido)-N1-(5'-phosphoribosyl)acetamidine <=> ADP + Orthophosphate + Aminoimidazole ribotide (R04208, EC 6.3.3.1). Catalysed by phosphoribosylamine--glycine ligase / phosphoribosylglycinamide formyltransferase / phosphoribosylformylglycinamidine cyclo-ligase: GART.
* 1-(5-Phospho-D-ribosyl)-5-amino-4-imidazolecarboxylate <=> Aminoimidazole ribotide. 1-(5-Phospho-D-ribosyl)-5-amino-4-imidazolecarboxylate <=> Aminoimidazole ribotide + CO2 (R04209, EC 4.1.1.21). Catalysed by phosphoribosylaminoimidazole carboxylase / phosphoribosylaminoimidazole-succinocarboxamide synthase: PAICS (114492579).
* 1-(5-Phospho-D-ribosyl)-5-amino-4-imidazolecarboxylate <=> 1-(5'-Phosphoribosyl)-5-amino-4-(N-succinocarboxamide)-imidazole. ATP + 1-(5-Phospho-D-ribosyl)-5-amino-4-imidazolecarboxylate + L-Aspartate <=> ADP + Orthophosphate + 1-(5'-Phosphoribosyl)-5-amino-4-(N-succinocarboxamide)-imidazole (R04591, EC 6.3.2.6). Catalysed by phosphoribosylaminoimidazole carboxylase / phosphoribosylaminoimidazole-succinocarboxamide synthase: PAICS.
* 1-(5'-Phosphoribosyl)-5-amino-4-(N-succinocarboxamide)-imidazole <=> 1-(5'-Phosphoribosyl)-5-amino-4-imidazolecarboxamide. 1-(5'-Phosphoribosyl)-5-amino-4-(N-succinocarboxamide)-imidazole <=> Fumarate + 1-(5'-Phosphoribosyl)-5-amino-4-imidazolecarboxamide (R04559, EC 4.3.2.2). Catalysed by adenylosuccinate lyase: ADSL (114513730).
* 1-(5'-Phosphoribosyl)-5-amino-4-imidazolecarboxamide <=> 1-(5'-Phosphoribosyl)-5-formamido-4-imidazolecarboxamide. 10-Formyltetrahydrofolate + 1-(5'-Phosphoribosyl)-5-amino-4-imidazolecarboxamide <=> Tetrahydrofolate + 1-(5'-Phosphoribosyl)-5-formamido-4-imidazolecarboxamide (R04560, EC 2.1.2.3). Catalysed by phosphoribosylaminoimidazolecarboxamide formyltransferase / IMP cyclohydrolase: ATIC.
* (2S,3S)-3-Hydroxy-2-methylbutanoyl-CoA <=> 2-Methylacetoacetyl-CoA. (2S,3S)-3-Hydroxy-2-methylbutanoyl-CoA + NAD+ <=> 2-Methylacetoacetyl-CoA + NADH + H+ (R04203, EC 1.1.1.178, 1.1.1.35). Catalysed by 3-hydroxyacyl-CoA dehydrogenase: HADH; enoyl-CoA hydratase / 3-hydroxyacyl-CoA dehydrogenase / 3,2-trans-enoyl-CoA isomerase: EHHADH; 3-hydroxyacyl-CoA dehydrogenase / 3-hydroxy-2-methylbutyryl-CoA dehydrogenase: HSD17B10 (114505044).
* (2S,3S)-3-Hydroxy-2-methylbutanoyl-CoA <=> 2-Methylbut-2-enoyl-CoA. (2S,3S)-3-Hydroxy-2-methylbutanoyl-CoA <=> 2-Methylbut-2-enoyl-CoA + H2O (R04204, EC 4.2.1.17). Catalysed by enoyl-CoA hydratase: ECHS1; enoyl-CoA hydratase / 3-hydroxyacyl-CoA dehydrogenase / 3,2-trans-enoyl-CoA isomerase: EHHADH; enoyl-CoA hydratase / long-chain 3-hydroxyacyl-CoA dehydrogenase: HADHA.
* Lathosterol <=> 7-Dehydrocholesterol. Lathosterol + 2 Ferrocytochrome b5 + Oxygen + 2 H+ <=> 7-Dehydrocholesterol + 2 Ferricytochrome b5 + 2 H2O (R07215, EC 1.14.19.20). Catalysed by Delta7-sterol 5-desaturase: SC5D.
* 1,7-Dimethylxanthine <=> Caffeine. Caffeine + NADPH + Oxygen + H+ <=> 1,7-Dimethylxanthine + NADP+ + Formaldehyde + H2O (R07939, EC 1.14.14.1). Catalysed by cytochrome P450 family 1 subfamily A2: 114492026.
* 1,7-Dimethylxanthine <=> 5-Acetylamino-6-formylamino-3-methyluracil (R07940, EC 2.3.1.5). Catalysed by arylamine N-acetyltransferase: 114508650, 114508709.
* 1,7-Dimethylxanthine <=> 1,7-Dimethyluric acid. 1,7-Dimethylxanthine + Oxygen + H2O <=> 1,7-Dimethyluric acid + Hydrogen peroxide (R07977, EC 1.17.3.2). Catalysed by xanthine dehydrogenase/oxidase: XDH (114499974).
* alpha-D-Glucose <=> alpha-D-Glucose 6-phosphate. alpha-D-Glucose + ADP <=> alpha-D-Glucose 6-phosphate + AMP (R09085, EC 2.7.1.147). Catalysed by ADP-dependent glucokinase: ADPGK.
* Very-long-chain (3R)-3-hydroxyacyl-CoA <=> Very-long-chain 3-oxoacyl-CoA. Very-long-chain (3R)-3-hydroxyacyl-CoA + NADP+ <=> Very-long-chain 3-oxoacyl-CoA + NADPH + H+ (R10826, EC 1.1.1.330). Catalysed by 17beta-estradiol 17-dehydrogenase / very-long-chain 3-oxoacyl-CoA reductase: HSD17B12 (114499782), 114511454.
* Very-long-chain (3R)-3-hydroxyacyl-CoA <=> Very-long-chain trans-2,3-dehydroacyl-CoA. Very-long-chain (3R)-3-hydroxyacyl-CoA <=> Very-long-chain trans-2,3-dehydroacyl-CoA + H2O (R10827, EC 4.2.1.134). Catalysed by very-long-chain (3R)-3-hydroxyacyl-CoA dehydratase: HACD2 (114490898), HACD3 (114493082), HACD1 (114493281), HACD4 (114503141).
* Very-long-chain trans-2,3-dehydroacyl-CoA <=> Very-long-chain acyl-CoA. Very-long-chain acyl-CoA + NADP+ <=> Very-long-chain trans-2,3-dehydroacyl-CoA + NADPH + H+ (R10828, EC 1.3.1.93). Catalysed by very-long-chain enoyl-CoA reductase: TECR (114502622).
* UDP-glucose <=> D-Glucose 1-phosphate. UDP-glucose + H2O <=> UMP + D-Glucose 1-phosphate (R00287, EC 3.6.1.9). Catalysed by ectonucleotide pyrophosphatase/phosphodiesterase family member 1/3: ENPP1 (114494334), ENPP3 (114494501).
* UDP-glucose <=> D-Glucose 1-phosphate. UTP + D-Glucose 1-phosphate <=> Diphosphate + UDP-glucose (R00289, EC 2.7.7.9). Catalysed by UTP--glucose-1-phosphate uridylyltransferase: UGP2 (114498605).
* UDP-glucose <=> Amylose. UDP-glucose + Amylose <=> UDP + Amylose (R00292, EC 2.4.1.11). Catalysed by glycogen synthase: GYS1 (114511006), GYS2 (114513100); glycogenin: GYG1 (114490812).
* D-Fructose <=> D-Fructose 6-phosphate. ATP + D-Fructose <=> ADP + D-Fructose 6-phosphate (R00760, EC 2.7.1.1). Catalysed by hexokinase: HK1, HKDC1, HK2, HK3.
* Sucrose <=> D-Fructose. Sucrose + H2O <=> D-Fructose + D-Glucose (R00801, EC 3.2.1.10, 3.2.1.20, 3.2.1.48). Catalysed by alpha-glucosidase: 118499104; sucrase-isomaltase: SI (114490799); maltase-glucoamylase: MGAM (114507354), MGAM2 (118497205); lysosomal alpha-glucosidase: GAA (114504205); neutral alpha-glucosidase C: GANC (114493112).
* (S)-3-Methyl-2-oxopentanoic acid + Enzyme N6-(lipoyl)lysine <=> [Dihydrolipoyllysine-residue (2-methylpropanoyl)transferase] S-(2-methylbutanoyl)dihydrolipoyllysine + CO2 (R04225, EC 1.2.4.4). Catalysed by 2-oxoisovalerate dehydrogenase E1 component subunit alpha: BCKDHA (114511222); 2-oxoisovalerate dehydrogenase E1 component subunit beta: BCKDHB (114494181).
* Episterol + 2 Ferrocytochrome b5 + Oxygen + 2 H+ <=> 5,7,24(28)-Ergostatrienol + 2 Ferricytochrome b5 + 2 H2O (R07505). Catalysed by Delta7-sterol 5-desaturase: SC5D.
* Enzyme N6-(dihydrolipoyl)lysine + NAD+ <=> Enzyme N6-(lipoyl)lysine + NADH + H+ (R07618, EC 1.8.1.4). Catalysed by dihydrolipoyl dehydrogenase: DLD.

## Other genes on the map
* PDHX (114499365): dihydrolipoamide dehydrogenase-binding protein of pyruvate dehydrogenase complex [K13997]
* BPNT2 (114514466): Golgi-resident adenosine 3',5'-bisphosphate 3'-phosphatase [K15759; EC 3.1.3.7]

This pathway is Biosynthesis of secondary metabolites - Phyllostomus discolor (pale spear-nosed bat).
KEGG pathway pdic01110

## Modules complete in this genome
* C10-C20 isoprenoid biosynthesis, non-plant eukaryotes (M00367)
* C5 isoprenoid biosynthesis, mevalonate pathway (M00095)
* Heme biosynthesis, animals and fungi, glycine => heme (M00868)
